One subsystem of bin1 (pavan-kumar-s/community_modelling), a genome-scale metabolic model of an organism or community that the file does not name: 5 reactions and 3 genes.

1. Butanoyl-CoA:acetate CoA-transferase, EC 2.8.3.1, 2.8.3.8
   Acetate + Butyryl-CoA <-> Acetyl-CoA + Butyrate  (cytosol)
   Genes: NODE_1_1418348_1419028 and (NODE_1_1419055_1419675 or NODE_1_1291340_1290708)

2. Acetoacetyl-CoA:acetate CoA-transferase, EC 2.8.3.1, 2.8.3.8
   Acetate + Acetoacetyl-CoA <-> Acetyl-CoA + Acetoacetate  (cytosol)
   Genes: NODE_1_1418348_1419028 and (NODE_1_1419055_1419675 or NODE_1_1291340_1290708)

3. 3-hydroxy-5-oxohexanoyl-CoA:acetate CoA-transferase, EC 2.8.3.1, 2.8.3.8
   H+ + Acetyl-CoA + 3-Hydroxy-5-oxohexanoate <-> Acetate + 3-Hydroxy-5-oxohexanoyl-CoA  (cytosol)
   Genes: NODE_1_1418348_1419028 and (NODE_1_1419055_1419675 or NODE_1_1291340_1290708)

4. Acyl-CoA:acetate CoA-transferase, EC 2.8.3.1, 2.8.3.8
   Acetate + Acyl-CoA -> H+ + Acetyl-CoA + Alkanate  (cytosol)
   Genes: NODE_1_1418348_1419028 and (NODE_1_1419055_1419675 or NODE_1_1291340_1290708)

5. Acetyl-CoA:hexanoate-CoA transferase, EC 2.8.3.1, 2.8.3.8
   Acetyl-CoA + Hexanoate <-> Acetate + Hexanoyl-CoA  (cytosol)
   Genes: NODE_1_1418348_1419028 and (NODE_1_1419055_1419675 or NODE_1_1291340_1290708)

Subsystem: PHLOROGLUCINOL-DEG-PWY